Nucleotide Salvage Pathway in Escherichia coli
Subsystem of Escherichia_coli_iCH360_wo_exchange (marco-corrao/metabolic_modelling), a genome-scale metabolic model of Escherichia coli. It holds 22 reactions and 25 genes.
The model file names no subsystems; reactions are grouped by the subsystem or pathway that their identifiers have in BiGG, VMH, KEGG or MetaCyc, so a group may be only a fragment of its pathway.

- ADP + Reduced thioredoxin => DADP + H2O + Oxidized thioredoxin in the cytosol. Ribonucleoside-diphosphate reductase (ADP) (EC 1.17.4.1), encoded by (trxC [b2582] and nrdA [b2234] and nrdB [b2235]) or (trxA [b3781] and nrdA [b2234] and nrdB [b2235]).
- ATP + DADP <=> ADP + DATP in the cytosol. Nucleoside-diphosphate kinase (ATP:dADP) (EC 2.7.4.6), encoded by adk [b0474] or ndk [b2518].
- Reduced thioredoxin + UDP => DUDP + H2O + Oxidized thioredoxin in the cytosol. Ribonucleoside-diphosphate reductase (UDP) (EC 1.17.4.1), encoded by (trxA [b3781] and nrdA [b2234] and nrdB [b2235]) or (nrdA [b2234] and nrdB [b2235] and trxC [b2582]).
- ATP + DUDP <=> ADP + DUTP in the cytosol. Nucleoside-diphosphate kinase (ATP:dUDP) (EC 2.7.4.6), encoded by adk [b0474] or ndk [b2518].
- DUTP + H2O => DUMP + H+ + Diphosphate in the cytosol. DUTP diphosphatase (EC 3.6.1.-, 3.6.1.23, 3.6.1.9), encoded by dut [b3640] or nudI [b2251].
- DUMP + 5,10-Methylenetetrahydrofolate => 7,8-Dihydrofolate + DTMP in the cytosol. Thymidylate synthase (EC 2.1.1.45), encoded by thyA [b2827].
- ATP + DTMP <=> ADP + DTDP in the cytosol. DTMP kinase (EC 2.7.4.13, 2.7.4.12, 2.7.4.9), encoded by tmk [b1098].
- ATP + DTDP <=> ADP + DTTP in the cytosol. Nucleoside-diphosphate kinase (ATP:dTDP) (EC 2.7.4.6), encoded by adk [b0474] or ndk [b2518].
- ATP + UMP <=> ADP + UDP in the cytosol. UMP kinase (EC 2.7.4.4, 2.7.4.22, 2.7.4.14), encoded by cmk [b0910] or pyrH [b0171].
- AMP + ATP <=> 2 ADP in the cytosol. Adenylate kinase (EC 2.7.4.3), encoded by adk [b0474].
- ATP + UDP <=> ADP + UTP in the cytosol. Nucleoside-diphosphate kinase (ATP:UDP) (EC 2.7.4.6), encoded by adk [b0474] or ndk [b2518].
- ATP + GDP <=> ADP + GTP in the cytosol. Nucleoside-diphosphate kinase (ATP:GDP) (EC 2.7.4.6), encoded by adk [b0474] or ndk [b2518].
- ATP + GMP <=> ADP + GDP in the cytosol. Guanylate kinase (GMP:ATP) (EC 2.7.4.8), encoded by gmk [b3648].
- ADP + Glutaredoxin (reduced) => DADP + Glutaredoxin (oxidized) + H2O in the cytosol. Ribonucleoside-diphosphate reductase (ADP) (glutaredoxin), encoded by (nrdE [b2675] and nrdF [b2676] and grxB [b1064]) or (nrdE [b2675] and nrdF [b2676] and grxC [b3610]) or (grxA [b0849] and nrdE [b2675] and nrdF [b2676]) or (nrdE [b2675] and nrdF [b2676] and grxD [b1654]).
- GDP + Glutaredoxin (reduced) => DGDP + Glutaredoxin (oxidized) + H2O in the cytosol. Ribonucleoside-diphosphate reductase (GDP) (glutaredoxin), encoded by (grxA [b0849] and nrdE [b2675] and nrdF [b2676]) or (nrdE [b2675] and nrdF [b2676] and grxB [b1064]) or (nrdE [b2675] and nrdF [b2676] and grxD [b1654]) or (nrdE [b2675] and nrdF [b2676] and grxC [b3610]).
- ATP + DGDP <=> ADP + DGTP in the cytosol. Nucleoside-diphosphate kinase (ATP:dGDP) (EC 2.7.4.6), encoded by adk [b0474] or ndk [b2518].
- GDP + Reduced thioredoxin => DGDP + H2O + Oxidized thioredoxin in the cytosol. Ribonucleoside-diphosphate reductase (GDP) (EC 1.17.4.1), encoded by (trxA [b3781] and nrdA [b2234] and nrdB [b2235]) or (trxC [b2582] and nrdA [b2234] and nrdB [b2235]).
- CTP + H2O => CDP + H+ + Phosphate in the cytosol. Nucleoside-triphosphatase (CTP) (EC 3.6.1.5, 3.6.1.15), encoded by rsgA [b4161].
- CDP + Reduced thioredoxin => DCDP + H2O + Oxidized thioredoxin in the cytosol. Ribonucleoside-diphosphate reductase (CDP) (EC 1.17.4.1), encoded by (trxA [b3781] and nrdA [b2234] and nrdB [b2235]) or (trxC [b2582] and nrdA [b2234] and nrdB [b2235]).
- ATP + DCDP <=> ADP + DCTP in the cytosol. Nucleoside-diphosphate kinase (ATP:dCDP) (EC 2.7.4.6), encoded by adk [b0474] or ndk [b2518].
- ATP + 2 Flavodoxin reduced + 2 H+ => DATP + 2 Flavodoxin semi oxidized + H2O in the cytosol. Ribonucleoside-triphosphate reductase (ATP) (flavodoxin), encoded by (fpr [b3924] and fldA [b0684] and nrdD [b4238] and nrdG [b4237]) or (fpr [b3924] and fldB [b2895] and nrdD [b4238] and nrdG [b4237]) or (fldA [b0684] and nrdD [b4238]) or (fldB [b2895] and nrdD [b4238]).
- 2 Flavodoxin reduced + GTP + 2 H+ => DGTP + 2 Flavodoxin semi oxidized + H2O in the cytosol. Ribonucleoside-triphosphate reductase (GTP) (flavodoxin), encoded by (fpr [b3924] and fldB [b2895] and nrdD [b4238] and nrdG [b4237]) or (fldB [b2895] and nrdD [b4238]) or (fpr [b3924] and fldA [b0684] and nrdD [b4238] and nrdG [b4237]) or (fldA [b0684] and nrdD [b4238]).